Burkholderia xenovorans LB400 SEED model (ModelSEED/ProjectNotebooks): Cobalamin synthesis
Organism: Paraburkholderia xenovorans LB400
7 reactions and 9 genes.

- H+ + L-Threonine phosphate -> CO2 + (R)-1-Aminopropan-2-yl phosphate in the cytosol. L-threonine-O-3-phosphate carboxy-lyase (EC 4.1.1.81), encoded by peg.1719.
- Nicotinate ribonucleotide + Dimethylbenzimidazole <-> H+ + Niacin + alpha-Ribazole 5'-phosphate in the cytosol. Nicotinate-nucleotide:dimethylbenzimidazole (EC 2.4.2.21), encoded by peg.1723.
- H2O + alpha-Ribazole 5'-phosphate -> Phosphate + H+ + alpha-Ribazole in the cytosol. alpha-ribazole 5-phosphate phosphatase (EC 3.1.3.73), encoded by (peg.13) or (peg.1721).
- alpha-Ribazole + Adenosylcobinamide-GDP <-> GMP + Calomide in the cytosol. Adenosylcobalamin 5'-phosphate synthase (EC 2.7.8.26), encoded by peg.1722.
- ATP + Cob(I)yrinate diamide <-> Triphosphate + Adenosyl cobyrinate diamide in the cytosol. ATP:cob(I)yrinic acid-a,c-diamide Cobeta-adenosyltransferase (EC 2.5.1.17), encoded by (peg.4117) or (peg.7441).
- 4 H2O + 4 ATP + 4 L-Glutamine + Adenosyl cobyrinate diamide <-> 4 ADP + 4 Phosphate + 4 L-Glutamate + 4 H+ + Adenosylcobyric acid in the cytosol. adenosylcobyric acid synthase (glutamine-hydrolysing) (EC 6.3.5.10), encoded by peg.1716.
- GTP + H+ + Adenosyl cobinamide phosphate <-> PPi + Adenosylcobinamide-GDP in the cytosol. Adenosyl cobinamide phosphate guanyltransferase (EC 2.7.7.62), encoded by peg.1717.